cdm-EX_zn2_e1-no_metals_zincContext_Model (extrevaro/e-merlin): Alanine and Aspartate Metabolism
Organism: Pseudomonas putida KT2440
6 reactions and 9 genes.
The model file names no subsystems; reactions are grouped by the subsystem or pathway that their identifiers have in BiGG, VMH, KEGG or MetaCyc, so a group may be only a fragment of its pathway.

1. Alanine racemase (ALAR), EC 5.1.1.1
   L-Alanine ⇌ D-Alanine  (cytosol)
   Genes: PP_3722 or PP_5269

2. L-asparaginase (ASNN), EC 3.5.1.1, 3.5.1.38, 3.5.5.4
   L-Asparagine + H2O → L-Aspartate + Ammonium  (cytosol)
   Genes: PP_0495 or PP_1160

3. Asparagine synthase (glutamine-hydrolysing) (ASNS1), EC 6.3.5.4
   ATP C10H12N5O13P3 + L-Aspartate + L-Glutamine + H2O → AMP C10H12N5O7P + L-Asparagine + L-Glutamate + H+ + Diphosphate  (cytosol)
   Genes: PP_1750

4. Aspartate transaminase (ASPTA), EC 2.6.1.1
   2-Oxoglutarate + L-Aspartate ⇌ L-Glutamate + Oxaloacetate  (cytosol)
   Genes: PP_1972 or PP_3721

5. L-aspartate oxidase (ASPO1), EC 1.4.3.16, 1.4.3.2
   L-Aspartate + H2O + O2 → Hydrogen peroxide + Oxaloacetate + Ammonium  (cytosol)
   Genes: PP_1426

6. L-aspartase (ASPT), EC 4.3.1.1
   L-Aspartate → Fumarate + Ammonium  (cytosol)
   Genes: PP_5338

Genes: PP_0495, PP_1160, PP_1750, PP_1426, PP_5338, PP_3722, PP_5269, PP_1972, PP_3721